One subsystem of bin35.mdl (vicru93/Community-scale-metabolic-modelling-in-AD), a genome-scale metabolic model of an organism or community that the file does not name: 16 reactions and 1 gene.
The model file names no subsystems; reactions are grouped by the subsystem or pathway that their identifiers have in BiGG, VMH, KEGG or MetaCyc, so a group may be only a fragment of its pathway.

1. cob(I)alamin:NAD+ oxidoreductase, EC 1.16.1.4
   NAD + H+ + 2 Cbl <-> NADH + 2 Vitamin B12r  (cytosol)
   Genes: bin35.fa_assembly.RAST.CDS.1890

2. 5-aminolevulinate hydro-lyase (adding 5-aminolevulinate and cyclizing; porphobilinogen-forming), EC 4.2.1.24
   2 5-Aminolevulinate -> 2 H2O + H+ + Porphobilinogen  (cytosol)

3. porphobilinogen:(4-[2-carboxyethyl]-3-[carboxymethyl]pyrrol-2-yl)methyltransferase (hydrolysing), EC 2.5.1.61, 4.3.1.8
   4 Porphobilinogen + H2O -> Hydroxymethylbilane + 4 NH3  (cytosol)

4. Hydroxymethylbilane hydro-lyase(cyclizing), EC 4.2.1.75
   Hydroxymethylbilane -> UroporphyrinogenIII + H2O  (cytosol)

5. S-Adenosyl-L-methionine:uroporphyrin-III C-methyltransferase, EC 2.1.1.107
   2 S-Adenosyl-L-methionine + UroporphyrinogenIII -> 2 S-Adenosyl-homocysteine + H+ + Precorrin 2  (cytosol)

6. S-Adenosyl-L-methionine:uroporphyrin-III C-methyltransferase, EC 1.3.1.76
   Precorrin 2 + NAD -> Sirohydrochlorin + NADH + 2 H+  (cytosol)

7. S-Adenosyl-L-methionine:uroporphyrin-III C-methyltransferase, EC 4.99.1.4
   Sirohydrochlorin + Fe2+ -> 2 H+ + Siroheme  (cytosol)

8. Uroporphyrinogen-III carboxy-lyase, EC 4.1.1.37
   4 H+ + UroporphyrinogenIII -> 4 CO2 + CoproporphyrinogenIII  (cytosol)

9. coproporphyrinogen-III:S-adenosyl-L-methionine oxidoreductase(decarboxylating), EC 1.3.98.3, 1.3.99.22
   CoproporphyrinogenIII + 2 S-Adenosyl-L-methionine -> 2 CO2 + 2 L-Methionine + ProtoporphyrinogenIX + 2 5'-Deoxyadenosine  (cytosol)

10. ATP:cobinamide Cobeta-adenosyltransferase, EC 2.5.1.17
   ATP + H+ + Cobinamide -> Triphosphate + Adenosyl cobinamide  (cytosol)

11. Adenosyl cobinamide kinase, EC 2.7.1.156
   Adenosyl cobinamide + ATP -> Adenosyl cobinamide phosphate + ADP + H+  (cytosol)

12. Adenosyl cobinamide phosphate guanyltransferase, EC 2.7.7.62
   GTP + Adenosyl cobinamide phosphate -> Adenosylcobinamide-GDP + PPi + H+  (cytosol)

13. Adenosylcobalamin 5'-phosphate synthase, EC 2.7.8.26
   alpha-Ribazole + Adenosylcobinamide-GDP -> H+ + GMP + Calomide  (cytosol)

14. Nicotinate-nucleotide:dimethylbenzimidazole phospho-D-ribosyltransferase, EC 2.4.2.21
   Nicotinate ribonucleotide + Dimethylbenzimidazole -> H+ + Niacin + alpha-Ribazole 5'-phosphate  (cytosol)

15. alpha-ribazole 5-phosphate phosphatase, EC 3.1.3.73
   alpha-Ribazole 5'-phosphate + H2O -> alpha-Ribazole + Phosphate  (cytosol)

16. protoheme ferro-lyase (protoporphyrin-forming), EC 4.99.1.1
   Protoporphyrin + Fe2+ -> Heme + 2 H+  (cytosol)

Subsystem: Porphyrin and chlorophyll metabolism